Path2Models BMID000000142817: Dioxin degradation
Organism: Helicobacter pylori Rif2
1 reaction and 1 gene.
The model assigns no subsystems; reactions are grouped by the KEGG pathway of their KEGG reaction, so a group may be only a fragment of its pathway. Arrows are two-way because the pipeline did not curate directions.

- (3E)-2-oxohex-3-enedioate <=> (3E)-2-oxohex-3-enedioate in the intracellular. R03966 (EC 5.3.2.-, 5.3.2.6), encoded by C730_04760.